Gut microbiome atlas model msp_0903: Galactose metabolism
Organism: Oscillibacter sp. 57 20 (metagenomic species pangenome msp_0903)
18 reactions.
The model file names no subsystems; reactions are grouped by the subsystem or pathway that their identifiers have in BiGG, VMH, KEGG or MetaCyc, so a group may be only a fragment of its pathway.

1. UDPglucose 4-epimerase (rxn00214), EC 5.1.3.2
   UDP-glucose <-> UDP-galactose  (cytosol)

2. UDP-D-galactopyranose furanomutase (rxn00358), EC 5.4.99.9
   UDP-galactose <-> UDP-D-galacto-1,4-furanose  (cytosol)

3. UDPglucose:alpha-D-galactose-1-phosphate uridylyltransferase (rxn00701), EC 2.7.7.12
   UDP-glucose + D-Galactose 1-phosphate <-> UDP-galactose + Glucose-1-phosphate  (cytosol)

4. Galactosylglycerol galactohydrolase (rxn00819), EC 3.2.1.22
   H2O + Galactosylglycerol -> Glycerol + Galactose  (cytosol)

5. ATP:D-galactose 1-phosphotransferase (rxn00808), EC 2.7.1.6
   ATP + Galactose -> ADP + D-Galactose 1-phosphate  (cytosol)

6. D-Galactose:NAD+ 1-oxidoreductase (rxn11551), EC 1.1.1.21
   NADH + H+ + Galactose <-> NAD + Dulcose  (cytosol)

7. D-Galactose:NADP+ 1-oxidoreductase (rxn11552), EC 1.1.1.21
   NADPH + H+ + Galactose <-> NADP + Dulcose  (cytosol)

8. 1-alpha-D-Galactosyl-myo-inositol galactohydrolase (rxn00890), EC 3.2.1.22
   H2O + Galactinol -> Galactose + L-Inositol  (cytosol)

9. Epimelibiose galactohydrolase (rxn00977), EC 3.2.1.22
   H2O + Epimelibiose -> Galactose + D-Mannose  (cytosol)

10. Melibiitol galactohydrolase (rxn02093), EC 3.2.1.22
   H2O + Melibiitol -> Galactose + Sorbitol  (cytosol)

11. ATP:D-tagatose-6-phosphate 1-phosphotransferase (rxn02314), EC 2.7.1.11, 2.7.1.144, 2.7.1.145, 2.7.1.56
   ATP + D-Tagatose 6-phosphate -> ADP + D-Tagatose 1,6-biphosphate  (cytosol)

12. a-galactosidase (stachyose) (rxn02596), EC 3.2.1.22
   H2O + Stachyose -> Galactose + Melitose  (cytosol)

13. Raffinose galactohydrolase (rxn00818), EC 3.2.1.22
   H2O + Melitose -> Sucrose + Galactose  (cytosol)

14. alpha-D-Glucoside glucohydrolase (rxn00575), EC 3.2.1.20, 3.2.1.26, 3.2.1.48
   H2O + Sucrose -> D-Glucose + D-Fructose  (cytosol)

15. Raffinose fructohydrolase (rxn01737), EC 3.2.1.26
   H2O + Melitose -> D-Fructose + Melibiose  (cytosol)

16. alpha-D-Glucoside glucohydrolase (rxn00817), EC 3.2.1.20, 3.2.1.22
   H2O + Melibiose -> D-Glucose + Galactose  (cytosol)

17. Stachyose fructohydrolase (rxn02597), EC 3.2.1.26
   H2O + Stachyose -> D-Fructose + Manninotriose  (cytosol)

18. rxn03838, EC 3.2.1.22
   H2O + Manninotriose -> Galactose + Melibiose  (cytosol)